One subsystem of v4.1.2 (Halion1/dFBA-Y.lipo), a genome-scale metabolic model of Yarrowia lipolytica: 22 reactions and 11 genes.

1. 2-oxo-4-methyl-3-carboxypentanoate decarboxylation, EC 2.6.1.42
   (2S)-2-isopropyl-3-oxosuccinate + H+ -> 4-methyl-2-oxopentanoate + carbon dioxide  (mitochondrion)
   Genes: YALI0D01265g
   Note: Reaction included due to orthology and bidirectional BLAST with S. cerevisiae gene, added by getModelFromHomology

2. leucine transaminase, EC 2.6.1.42
   2-oxoglutarate + L-leucine <-> 4-methyl-2-oxopentanoate + L-glutamate  (mitochondrion)
   Genes: YALI0D01265g
   Evidence: PMID 8798704
   Note: Reaction included due to orthology and bidirectional BLAST with S. cerevisiae gene, added by getModelFromHomology

3. isoleucine transaminase, EC 2.6.1.42
   2-oxoglutarate + L-isoleucine <-> (S)-3-methyl-2-oxopentanoate + L-glutamate  (mitochondrion)
   Genes: YALI0D01265g
   Evidence: PMID 8798704
   Note: Reaction included due to orthology and bidirectional BLAST with S. cerevisiae gene, added by getModelFromHomology

4. valine transaminase, mitochondiral, EC 2.6.1.42
   2-oxoglutarate + L-valine <-> 3-methyl-2-oxobutanoate + L-glutamate  (mitochondrion)
   Genes: YALI0D01265g
   Evidence: PMID 9748245
   Note: Reaction included due to orthology and bidirectional BLAST with S. cerevisiae gene, added by getModelFromHomology

5. 2-isopropylmalate synthase, EC 2.3.3.13
   3-methyl-2-oxobutanoate + acetyl-CoA + H2O -> coenzyme A + H+ + 2-isopropylmalate  (mitochondrion)
   Genes: YALI0B07447g
   Evidence: PMID 6090272
   Note: Reaction included due to bidirectional BLAST with S. cerevisiae gene, added by getModelFromHomology

6. 3-isopropylmalate dehydratase, EC 4.2.1.33
   (2R,3S)-3-isopropylmalate <-> 2-isopropylmaleic acid + H2O  (cytoplasm)
   Genes: YALI0B01364g
   Evidence: PMID 3071717
   Note: Reaction included due to orthology and bidirectional BLAST with S. cerevisiae gene, added by getModelFromHomology

7. 2-isopropylmalate hydratase, EC 4.2.1.33
   2-isopropylmaleic acid + H2O <-> 2-isopropylmalate  (cytoplasm)
   Genes: YALI0B01364g
   Evidence: PMID 3071717
   Note: Reaction included due to orthology and bidirectional BLAST with S. cerevisiae gene, added by getModelFromHomology

8. 3-isopropylmalate dehydrogenase, EC 1.1.1.85
   (2R,3S)-3-isopropylmalate + NAD -> (2S)-2-isopropyl-3-oxosuccinate + H+ + NADH  (cytoplasm)
   Genes: YALI0C00407g
   Evidence: PMID 6297759
   Note: Identified by MENECO to produce biomass components

9. 2-oxo-4-methyl-3-carboxypentanoate decarboxylation, EC 2.6.1.42
   (2S)-2-isopropyl-3-oxosuccinate + H+ -> 4-methyl-2-oxopentanoate + carbon dioxide  (cytoplasm)
   Genes: YALI0F19910g
   Note: Reaction included due to orthology and bidirectional BLAST with S. cerevisiae gene, added by getModelFromHomology

10. leucine transaminase, EC 2.6.1.42
   2-oxoglutarate + L-leucine <-> 4-methyl-2-oxopentanoate + L-glutamate  (cytoplasm)
   Genes: YALI0F19910g
   Evidence: PMID 9748245
   Note: Reaction included due to orthology and bidirectional BLAST with S. cerevisiae gene, added by getModelFromHomology

11. isoleucine transaminase, EC 2.6.1.42
   2-oxoglutarate + L-isoleucine <-> (S)-3-methyl-2-oxopentanoate + L-glutamate  (cytoplasm)
   Genes: YALI0F19910g
   Evidence: PMID 8798704
   Note: Reaction included due to orthology and bidirectional BLAST with S. cerevisiae gene, added by getModelFromHomology

12. valine transaminase, EC 2.6.1.42
   2-oxoglutarate + L-valine <-> 3-methyl-2-oxobutanoate + L-glutamate  (cytoplasm)
   Genes: YALI0F19910g
   Evidence: PMID 9748245
   Note: Reaction included due to orthology and bidirectional BLAST with S. cerevisiae gene, added by getModelFromHomology

13. 2-isopropylmalate synthase, EC 2.3.3.13
   3-methyl-2-oxobutanoate + acetyl-CoA + H2O -> 2-isopropylmalate + coenzyme A + H+  (cytoplasm)
   Genes: YALI0B07447g
   Evidence: PMID 6090272
   Note: Reaction included due to bidirectional BLAST with S. cerevisiae gene, added by getModelFromHomology

14. acetolactate synthase, EC 2.2.1.6
   H+ + 2 pyruvate -> 2-acetyllactic acid + carbon dioxide  (mitochondrion)
   Genes: YALI0C00253g or (YALI0C09636g and YALI0C00253g)
   Evidence: PMID 8972574
   Note: Reaction included due to orthology and bidirectional BLAST with S. cerevisiae gene, added by getModelFromHomology, manual curated grRules

15. acetohydroxy acid isomeroreductase, EC 1.1.1.86
   2-acetyllactic acid + H+ + NADPH -> (R)-2,3-dihydroxy-3-methylbutanoate + NADP(+)  (mitochondrion)
   Genes: YALI0D03135g
   Evidence: PMID 8972574
   Note: Reaction included due to orthology and bidirectional BLAST with S. cerevisiae gene, added by getModelFromHomology

16. dihydroxy-acid dehydratase (2,3-dihydroxy-3-methylbutanoate), EC 4.2.1.9
   (R)-2,3-dihydroxy-3-methylbutanoate -> 3-methyl-2-oxobutanoate + H2O  (mitochondrion)
   Genes: YALI0C23408g
   Evidence: PMID 14576278
   Note: Reaction included due to orthology and bidirectional BLAST with S. cerevisiae gene, added by getModelFromHomology

17. L-serine deaminase, EC 4.3.1.17, 4.3.1.19
   L-serine -> ammonium + pyruvate  (cytoplasm)
   Genes: YALI0E10307g
   Evidence: PMID 2194168
   Note: Reaction included due to bidirectional BLAST with S. cerevisiae gene, added by getModelFromHomology

18. L-threonine deaminase, EC 4.3.1.17, 4.3.1.19
   L-threonine -> 2-oxobutanoate + ammonium  (cytoplasm)
   Genes: YALI0E10307g
   Evidence: PMID 1628804
   Note: Reaction included due to bidirectional BLAST with S. cerevisiae gene, added by getModelFromHomology

19. L-threonine deaminase, EC 4.3.1.19
   L-threonine -> 2-oxobutanoate + ammonium  (mitochondrion)
   Genes: YALI0D02497g
   Evidence: PMID 3289762
   Note: Reaction included due to orthology and bidirectional BLAST with S. cerevisiae gene, added by getModelFromHomology

20. 2-aceto-2-hydroxybutanoate synthase, EC 2.2.1.6
   2-oxobutanoate + H+ + pyruvate -> (S)-2-acetyl-2-hydroxybutanoate + carbon dioxide  (mitochondrion)
   Genes: YALI0C00253g or (YALI0C09636g and YALI0C00253g)
   Evidence: PMID 8972574
   Note: Reaction included due to orthology and bidirectional BLAST with S. cerevisiae gene, added by getModelFromHomology, manual curated grRules

21. ketol-acid reductoisomerase (2-aceto-2-hydroxybutanoate), EC 1.1.1.86
   (S)-2-acetyl-2-hydroxybutanoate + H+ + NADPH -> (2R,3R)-2,3-dihydroxy-3-methylpentanoate + NADP(+)  (mitochondrion)
   Genes: YALI0D03135g
   Evidence: PMID 3027658
   Note: Reaction included due to orthology and bidirectional BLAST with S. cerevisiae gene, added by getModelFromHomology

22. dihydroxy-acid dehydratase (2,3-dihydroxy-3-methylpentanoate), EC 4.2.1.9
   (2R,3R)-2,3-dihydroxy-3-methylpentanoate -> (S)-3-methyl-2-oxopentanoate + H2O  (mitochondrion)
   Genes: YALI0C23408g
   Evidence: PMID 14576278
   Note: Reaction included due to orthology and bidirectional BLAST with S. cerevisiae gene, added by getModelFromHomology

Subsystem: Valine, leucine and isoleucine biosynthesis